Cardiolipin Biosynthesis CL(a-13:0/i-20:0/i-13:0/i-13:0)[rac] (SMP0476705)

Organism: Homo sapiens
Category: Metabolite Pathway / Metabolic

Description
Cardiolipin (CL) is an important component of the inner mitochondrial membrane where it constitutes about 20% of the total lipid composition. It is essential for the optimal function of numerous enzymes that are involved in mitochondrial energy metabolism (Wikipedia). Cardiolipin biosynthesis occurs mainly in the mitochondria, but there also exists an alternative synthesis route for CDP-diacylglycerol that takes place in the endoplasmic reticulum. This second route may supplement this pathway. All membrane-localized enzymes are coloured dark green in the image. First, dihydroxyacetone phosphate (or glycerone phosphate) from glycolysis is used by the cytosolic enzyme glycerol-3-phosphate dehydrogenase [NAD(+)] to synthesize sn-glycerol 3-phosphate. Second, the mitochondrial outer membrane enzyme glycerol-3-phosphate acyltransferase esterifies an acyl-group to the sn-1 position of sn-glycerol 3-phosphate to form 1-acyl-sn-glycerol 3-phosphate (lysophosphatidic acid or LPA). Third, the enzyme 1-acyl-sn-glycerol-3-phosphate acyltransferase converts LPA into phosphatidic acid (PA or 1,2-diacyl-sn-glycerol 3-phosphate) by esterifying an acyl-group to the sn-2 position of the glycerol backbone. PA is then transferred to the inner mitochondrial membrane to continue cardiolipin synthesis. Fourth, magnesium-dependent phosphatidate cytidylyltransferase catalyzes the conversion of PA into CDP-diacylglycerol. Fifth, CDP-diacylglycerol--glycerol-3-phosphate 3-phosphatidyltransferase synthesizes phosphatidylglycerophosphate (PGP). Sixth, phosphatidylglycerophosphatase and protein-tyrosine phosphatase dephosphorylates PGP to form phosphatidylglycerol (PG). Last, cardiolipin synthase catalyzes the synthesis of cardiolipin by transferring a phosphatidyl group from a second CDP-diacylglycerol to PG. It requires a divalent metal cation cofactor.

Reactions among these elements
1. Dihydroxyacetone phosphate + NADH => Glycerol 3-phosphate + NAD; catalysed by Glycerol-3-phosphate dehydrogenase [NAD(+)], cytoplasmic (GPD1)
2. Anteisotridecanoyl-CoA + Glycerol 3-phosphate => Coenzyme A + LysoPA(a-13:0/0:0); catalysed by Glycerol-3-phosphate acyltransferase (GPAM)
3. LysoPA(a-13:0/0:0) + Isoeicosanoyl-CoA => PA(a-13:0/i-20:0) + Coenzyme A; catalysed by 1-Acyl-sn-glycerol-3-phosphate acyltransferase epsilon (AGPAT5)
4. Cytidine triphosphate + PA(a-13:0/i-20:0) => Pyrophosphate + CDP-DG(a-13:0/i-20:0); catalysed by Phosphatidate cytidylyltransferase 2 (CDS2)
5. CDP-DG(a-13:0/i-20:0) + Glycerol 3-phosphate => PGP(a-13:0/i-20:0) + Cytidine monophosphate; catalysed by CDP-diacylglycerol--glycerol-3-phosphate 3-phosphatidyltransferase, mitochondrial (PGS1)

Proteins
Glycerol-3-phosphate dehydrogenase [NAD(+)], cytoplasmic (GPD1, P21695); 1-Acyl-sn-glycerol-3-phosphate acyltransferase epsilon (AGPAT5, Q9NUQ2); Phosphatidate cytidylyltransferase 2 (CDS2, O95674); CDP-diacylglycerol--glycerol-3-phosphate 3-phosphatidyltransferase, mitochondrial (PGS1, Q32NB8); Phosphatidylglycerophosphatase and protein-tyrosine phosphatase 1 (PTPMT1, Q8WUK0); Cardiolipin synthase (CRLS1, Q9UJA2); Glycerol-3-phosphate acyltransferase

Genes in the diagram
GPAM

Metabolites
Anteisotridecanoyl-CoA; CDP-DG(a-13:0/i-20:0); CDP-DG(i-13:0/i-13:0); Coenzyme A; Cytidine monophosphate; Cytidine triphosphate; Dihydroxyacetone phosphate; Glycerol 3-phosphate; Hydrogen Ion; Isoeicosanoyl-CoA; LysoPA(a-13:0/0:0); NAD; NADH; PA(a-13:0/i-20:0); PG(16:0/16:0); PGP(a-13:0/i-20:0); Phosphate; Pyrophosphate; Water

References
PMID 16678169, PMID 21173190, PMID 22409430, PMID 24549054, PMID 7772607, PMID 14702039, PMID 17974005